Organism: Bos taurus
Category: Metabolic

Description:
A triglyceride (TG, triacylglycerol, TAG, or triacylglyceride) is an ester derived from glycerol and three fatty acids. Triglycerides are the main constituents of body fat in humans and other animals, as well as vegetable fat. They are also present in the blood to enable the bidirectional transference of adipose fat and blood glucose from the liver, and are a major component of human skin oils (Wikipedia). De novo biosynthesis of triglycerides is also known as the phosphatidic acid pathway, and it is mainly associated with the liver and adipose tissue. All membrane-localized enzymes are coloured dark green in the image. First, dihydroxyacetone phosphate (or glycerone phosphate) from glycolysis is used by the cytosolic enzyme glycerol-3-phosphate dehydrogenase [NAD(+)] to synthesize sn-glycerol 3-phosphate. Second, the mitochondrial outer membrane enzyme glycerol-3-phosphate acyltransferase esterifies an acyl-group to the sn-1 position of sn-glycerol 3-phosphate to form 1-acyl-sn-glycerol 3-phosphate (lysophosphatidic acid or LPA). The next three steps are localized to the endoplasmic reticulum membrane. The enzyme 1-acyl-sn-glycerol-3-phosphate acyltransferase converts LPA into phosphatidic acid (1,2-diacyl-sn-glycerol 3-phosphate) by esterifying an acyl-group to the sn-2 position of the glycerol backbone. Next, magnesium-dependent phosphatidate phosphatase catalyzes the conversion of phosphatidic acid into diacylglycerol. Last, the enzyme diacylglycerol O-acyltransferase synthesizes triacylglycerol from diacylglycerol and a fatty acyl-CoA.

Reactions:
1. NADH + Dihydroxyacetone phosphate + Hydrogen Ion => NAD + Glycerol 3-phosphate; catalyst: Glycerol-3-phosphate dehydrogenase [NAD(+)], cytoplasmic (GPD1)
2. Decanoyl-CoA + Glycerol 3-phosphate => Coenzyme A + LPA(10:0/0:0); catalyst: Dihydroxyacetone phosphate acyltransferase (GNPAT)
3. Transport: LPA(10:0/0:0) [Mitochondrial Outer Membrane] => LPA(10:0/0:0) [Endoplasmic Reticulum Membrane]
4. Nonadecanoyl-CoA + LPA(10:0/0:0) => Coenzyme A + PA(10:0/19:0); catalyst: 1-acyl-sn-glycerol-3-phosphate acyltransferase alpha (AGPAT1)
5. Water + PA(10:0/19:0) => Phosphate + DG(10:0/19:0/0:0); catalyst: Lipin 1 (LPIN1)
6. Pentadecanoyl-CoA + DG(10:0/19:0/0:0) => Coenzyme A + TG(10:0/19:0/15:0); catalyst: Diacylglycerol O-acyltransferase 1 (DGAT1)

Linked pathways:
Glycolysis via Dihydroxyacetone phosphate

Proteins:
Glycerol-3-phosphate dehydrogenase [NAD(+)], cytoplasmic (GPD1, Q5EA88); Dihydroxyacetone phosphate acyltransferase (GNPAT, A4IF87); Lipin 1 (LPIN1, E1BPE8); Diacylglycerol O-acyltransferase 1 (DGAT1, Q8MK44); 1-acyl-sn-glycerol-3-phosphate acyltransferase alpha (AGPAT1, Q95JH2)

Metabolites:
Coenzyme A; DG(10:0/19:0/0:0); Decanoyl-CoA; Dihydroxyacetone phosphate; Glycerol 3-phosphate; Hydrogen Ion; LPA(10:0/0:0); NAD; NADH; Nonadecanoyl-CoA; PA(10:0/19:0); Pentadecanoyl-CoA; Phosphate; TG(10:0/19:0/15:0); Water

Pathway: De Novo Triacylglycerol Biosynthesis TG(10:0/19:0/15:0) (SMP0108533, PW109575)